SRR9205580.asm1 (Gibbons-Lab/2021_microbiome_course_data): Cell Envelope Biosynthesis, Cellulose Metabolism
Organism: an organism or community that the file does not name
3 reactions.
The model file names no subsystems; reactions are grouped by the subsystem or pathway that their identifiers have in BiGG, VMH, KEGG or MetaCyc, so a group may be only a fragment of its pathway.

1. Cellulose synthase  UDP forming (CELLS)
   H2O [cytosol] + 4 UDPglucose [cytosol] => Cellulose (n=4 repeating units) [periplasm] + 4 H+ [cytosol] + 4 UDP [cytosol]

2. Endo 1 4 D glucanase cellolose (CELASEpp)
   Cellulose (n=4 repeating units) + H2O => 2 Cellobiose  (periplasm)

3. Beta glucosidase  periplasmic (BGLApp)
   Cellobiose + H2O => 2 D-Glucose  (periplasm)